DNA replication - Sphingomonas sp. R1
KEGG pathway sprr03030
Organism: Sphingomonas sp. R1 (Prokaryotes > Bacteria > Alphaproteobacteria > Sphingomonas)
The steps and any description are KEGG's general ones. This genome's genes are matched to them by orthology.
Only part of this genome's gene assignments is listed here.
Class: Genetic Information Processing > Replication and repair

Genes:
- ligA (OIM94_10115): DNA ligase (NAD+) [K01972; EC 6.5.1.2]
- dnaG (OIM94_02880): DNA primase [K02316; EC 2.7.7.101]
- polA (OIM94_12480): DNA polymerase I [K02335; EC 2.7.7.7]
- dnaE (OIM94_02865): DNA polymerase III subunit alpha [K02337; EC 2.7.7.7]
- ssb (OIM94_12580): single-strand DNA-binding protein [K03111]
- rnhA (OIM94_08755): ribonuclease HI [K03469; EC 3.1.26.4]
